iJN1463_irrev (pnnl/ChatGEM): Phosphonate and phosphinate metabolism
Organism: Pseudomonas putida KT2440
4 reactions and 3 genes.
The model file names no subsystems; reactions are grouped by the subsystem or pathway that their identifiers have in BiGG, VMH, KEGG or MetaCyc, so a group may be only a fragment of its pathway.

- H2O + Phosphonoacetate -> Acetate + Phosphate in the cytosol. Phosphonoacetate hydrolase, encoded by yjdM.
- H2O + NAD+ + Phosphonoacetate -> NADH + O2 + Phosphonoacetaldehyde in the cytosol. Phosphonoaldehyde dehydrogenase   NADH (rev), no gene assigned.
- H2O + Phosphonoacetaldehyde -> Acetaldehyde + Phosphate in the cytosol. Phosphonoacetaldehyde hydrolase, encoded by phnX.
- L-Alanine + Phosphonoacetaldehyde -> 2-Aminoethylphosphonate + Pyruvate in the cytosol. 2 aminoethylphosphonate pyruvate transaminase (rev), encoded by phnW.